# Biosynthesis of cofactors - Lysobacter soyae
KEGG pathway lsy01240
Organism: Lysobacter soyae (Prokaryotes > Bacteria > other Gammaproteobacteria > Lysobacter)
Derived from the reference map by orthology, which does not show that the pathway is active here.
Only part of this genome's gene assignments is listed here.
Class: Pathway map

Heme biosynthesis, plants and bacteria, glutamate => heme (module M00121, complete in this genome):
1. L-Glutamate => L-Glutamyl-tRNA(Glu). tRNA(Glu) + L-Glutamate + ATP <=> L-Glutamyl-tRNA(Glu) + Diphosphate + AMP (R05578, EC 6.1.1.17). Catalysed by glutamyl-tRNA synthetase: gltX (H8L67_04050).
2. L-Glutamyl-tRNA(Glu) => (S)-4-Amino-5-oxopentanoate. L-Glutamyl-tRNA(Glu) + NADPH + H+ <=> (S)-4-Amino-5-oxopentanoate + tRNA(Glu) + NADP+ (R04109, EC 1.2.1.70). Catalysed by glutamyl-tRNA reductase: hemA (H8L67_03240).
3. (S)-4-Amino-5-oxopentanoate => 5-Aminolevulinate. 5-Aminolevulinate <=> (S)-4-Amino-5-oxopentanoate (R02272, EC 5.4.3.8). Catalysed by glutamate-1-semialdehyde 2,1-aminomutase: hemL (H8L67_09475).
4. 5-Aminolevulinate => Porphobilinogen. 2 5-Aminolevulinate <=> Porphobilinogen + 2 H2O (R00036, EC 4.2.1.24). Catalysed by porphobilinogen synthase: hemB (H8L67_01570).
5. Porphobilinogen => Hydroxymethylbilane. 4 Porphobilinogen + H2O <=> Hydroxymethylbilane + 4 Ammonia (R00084, EC 2.5.1.61). Catalysed by hydroxymethylbilane synthase: hemC (H8L67_02095).
6. Hydroxymethylbilane => Uroporphyrinogen III. Reaction R03165.
7. Uroporphyrinogen III => Coproporphyrinogen III. Uroporphyrinogen III <=> Coproporphyrinogen III + 4 CO2 (R03197, EC 4.1.1.37). Catalysed by uroporphyrinogen decarboxylase: hemE (H8L67_02790).
8. Coproporphyrinogen III => Protoporphyrinogen IX. Coproporphyrinogen III + Oxygen <=> Protoporphyrinogen IX + 2 CO2 + 2 H2O (R03220, EC 1.3.3.3). Catalysed by coproporphyrinogen III oxidase: hemF (H8L67_01770). Alternatively: Coproporphyrinogen III + 2 S-Adenosyl-L-methionine <=> Protoporphyrinogen IX + 2 CO2 + 2 L-Methionine + 2 5'-Deoxyadenosine (R06895, EC 1.3.98.3). Catalysed by oxygen-independent coproporphyrinogen III oxidase: hemN (H8L67_07975).
9. Protoporphyrinogen IX => Protoporphyrin. Reaction R03222 or R09489 or R12605.
10. Protoporphyrin => Heme. Protoporphyrin + Fe2+ <=> Heme + 2 H+ (R00310, EC 4.98.1.1). Catalysed by protoporphyrin/coproporphyrin ferrochelatase: hemH (H8L67_00165).

Pimeloyl-ACP biosynthesis, BioC-BioH pathway, malonyl-ACP => pimeloyl-ACP (module M00572, complete in this genome):
1. Malonyl-[acyl-carrier protein] => Malonyl-[acp] methyl ester. Reaction R09543.
2. Malonyl-[acp] methyl ester => 3-Ketoglutaryl-[acp] methyl ester. Malonyl-[acp] methyl ester + Malonyl-[acyl-carrier protein] <=> 3-Ketoglutaryl-[acp] methyl ester + CO2 + Acyl-carrier protein (R10115, EC 2.3.1.179, 2.3.1.41). Catalysed by 3-oxoacyl-[acyl-carrier-protein] synthase I: fabB (H8L67_07680); 3-oxoacyl-[acyl-carrier-protein] synthase II: fabF (H8L67_06265).
3. 3-Ketoglutaryl-[acp] methyl ester => 3-Hydroxyglutaryl-[acp] methyl ester. 3-Ketoglutaryl-[acp] methyl ester + NADPH + H+ <=> 3-Hydroxyglutaryl-[acp] methyl ester + NADP+ (R10116, EC 1.1.1.100). Catalysed by 3-oxoacyl-[acyl-carrier protein] reductase: fabG (H8L67_01625), fabG (H8L67_06275).
4. 3-Hydroxyglutaryl-[acp] methyl ester => Enoylglutaryl-[acp] methyl ester. 3-Hydroxyglutaryl-[acp] methyl ester <=> Enoylglutaryl-[acp] methyl ester + H2O (R10117, EC 4.2.1.59). Catalysed by 3-hydroxyacyl-[acyl-carrier-protein] dehydratase: fabZ (H8L67_07815).
5. Enoylglutaryl-[acp] methyl ester => Glutaryl-[acp] methyl ester. Reaction R10118.
6. Glutaryl-[acp] methyl ester => 3-Ketopimeloyl-[acp] methyl ester. Glutaryl-[acp] methyl ester + Malonyl-[acyl-carrier protein] <=> 3-Ketopimeloyl-[acp] methyl ester + CO2 + Acyl-carrier protein (R10119, EC 2.3.1.179, 2.3.1.41). Catalysed by 3-oxoacyl-[acyl-carrier-protein] synthase I: fabB; 3-oxoacyl-[acyl-carrier-protein] synthase II: fabF.
7. 3-Ketopimeloyl-[acp] methyl ester => 3-Hydroxypimeloyl-[acp] methyl ester. 3-Ketopimeloyl-[acp] methyl ester + NADPH + H+ <=> 3-Hydroxypimeloyl-[acp] methyl ester + NADP+ (R10120, EC 1.1.1.100). Catalysed by 3-oxoacyl-[acyl-carrier protein] reductase: fabG.
8. 3-Hydroxypimeloyl-[acp] methyl ester => Enoylpimeloyl-[acp] methyl ester. 3-Hydroxypimeloyl-[acp] methyl ester <=> Enoylpimeloyl-[acp] methyl ester + H2O (R10121, EC 4.2.1.59). Catalysed by 3-hydroxyacyl-[acyl-carrier-protein] dehydratase: fabZ.
9. Enoylpimeloyl-[acp] methyl ester => Pimeloyl-[acyl-carrier protein] methyl ester. Reaction R10122.
10. Pimeloyl-[acyl-carrier protein] methyl ester => Pimeloyl-[acyl-carrier protein]. Pimeloyl-[acyl-carrier protein] methyl ester + H2O <=> Pimeloyl-[acyl-carrier protein] + Methanol (R09725, EC 3.1.1.85). Catalysed by pimeloyl-[acyl-carrier protein] methyl ester esterase: bioH (H8L67_00615).

Riboflavin biosynthesis, plants and bacteria, GTP => riboflavin/FMN/FAD (module M00125, complete in this genome):
1. GTP => 2,5-Diamino-6-(5-phospho-D-ribosylamino)pyrimidin-4(3H)-one. GTP + 4 H2O <=> Formate + 2,5-Diamino-6-(5-phospho-D-ribosylamino)pyrimidin-4(3H)-one + 2 Orthophosphate (R00425, EC 3.5.4.25). Catalysed by 3,4-dihydroxy 2-butanone 4-phosphate synthase / GTP cyclohydrolase II: ribB (H8L67_08910).
2. 2,5-Diamino-6-(5-phospho-D-ribosylamino)pyrimidin-4(3H)-one => 5-Amino-6-(5'-phosphoribosylamino)uracil. 2,5-Diamino-6-(5-phospho-D-ribosylamino)pyrimidin-4(3H)-one + H2O <=> 5-Amino-6-(5'-phosphoribosylamino)uracil + Ammonia (R03459, EC 3.5.4.26). Catalysed by diaminohydroxyphosphoribosylaminopyrimidine deaminase / 5-amino-6-(5-phosphoribosylamino)uracil reductase: ribD (H8L67_08920).
3. 5-Amino-6-(5'-phosphoribosylamino)uracil => 5-Amino-6-(5'-phospho-D-ribitylamino)uracil. 5-Amino-6-(5'-phospho-D-ribitylamino)uracil + NADP+ <=> 5-Amino-6-(5'-phosphoribosylamino)uracil + NADPH + H+ (R03458, EC 1.1.1.193). Catalysed by diaminohydroxyphosphoribosylaminopyrimidine deaminase / 5-amino-6-(5-phosphoribosylamino)uracil reductase: ribD.
4. 5-Amino-6-(5'-phospho-D-ribitylamino)uracil => 5-Amino-6-(1-D-ribitylamino)uracil. Reaction R07280.
5. New starting compound: D-Ribulose 5-phosphate => L-3,4-Dihydroxybutan-2-one 4-phosphate. D-Ribulose 5-phosphate <=> L-3,4-Dihydroxybutan-2-one 4-phosphate + Formate (R07281, EC 4.1.99.12). Catalysed by 3,4-dihydroxy 2-butanone 4-phosphate synthase / GTP cyclohydrolase II: ribB.
6. 5-Amino-6-(1-D-ribitylamino)uracil + L-3,4-Dihydroxybutan-2-one 4-phosphate => 6,7-Dimethyl-8-(D-ribityl)lumazine. 5-Amino-6-(1-D-ribitylamino)uracil + L-3,4-Dihydroxybutan-2-one 4-phosphate <=> 6,7-Dimethyl-8-(D-ribityl)lumazine + 2 H2O + Orthophosphate (R04457, EC 2.5.1.78). Catalysed by 6,7-dimethyl-8-ribityllumazine synthase: ribH (H8L67_08905).
7. 6,7-Dimethyl-8-(D-ribityl)lumazine => Riboflavin. Reaction R00066.
8. Riboflavin => FMN. Reaction R00549.
9. FMN => FAD. Reaction R00161.

Biotin biosynthesis, pimeloyl-ACP/CoA => biotin (module M00123, complete in this genome):
1. Pimeloyl-[acyl-carrier protein] => 8-Amino-7-oxononanoate. Pimeloyl-[acyl-carrier protein] + L-Alanine <=> 8-Amino-7-oxononanoate + Acyl-carrier protein + CO2 (R10124, EC 2.3.1.47). Catalysed by 8-amino-7-oxononanoate synthase: bioF (H8L67_00605).
2. New starting compound: Pimeloyl-CoA => 8-Amino-7-oxononanoate. Pimeloyl-CoA + L-Alanine <=> 8-Amino-7-oxononanoate + CoA + CO2 (R03210, EC 2.3.1.47). Catalysed by 8-amino-7-oxononanoate synthase: bioF.
3. 8-Amino-7-oxononanoate => 7,8-Diaminononanoate. Reaction R03231.
4. 7,8-Diaminononanoate => Dethiobiotin. ATP + 7,8-Diaminononanoate + CO2 <=> ADP + Orthophosphate + Dethiobiotin (R03182, EC 6.3.3.3). Catalysed by dethiobiotin synthetase: bioD (H8L67_10030).
5. Dethiobiotin => Biotin. Dethiobiotin + Sulfur donor + 2 S-Adenosyl-L-methionine + 2 e- + 2 H+ <=> Biotin + 2 L-Methionine + 2 5'-Deoxyadenosine (R01078, EC 2.8.1.6). Catalysed by biotin synthase: bioB (H8L67_00600).

Lipoic acid biosynthesis, plants and bacteria, octanoyl-ACP => dihydrolipoyl-E2/H (module M00881, complete in this genome):
1. Octanoyl-[acp] => [Lipoyl-carrier protein E2]-N6-octanoyl-L-lysine. Octanoyl-[acp] + Lipoyl-carrier protein E2 <=> [Lipoyl-carrier protein E2]-N6-octanoyl-L-lysine + Acyl-carrier protein (R12427, EC 2.3.1.181). Catalysed by lipoyl(octanoyl) transferase: lipB (H8L67_02235).
2. [Lipoyl-carrier protein E2]-N6-octanoyl-L-lysine => Enzyme N6-(dihydrolipoyl)lysine. [Lipoyl-carrier protein E2]-N6-octanoyl-L-lysine + [Fe-S] cluster scaffold protein carrying a [4Fe-4S]2+ cluster + 2 S-Adenosyl-L-methionine + 2 Reduced [2Fe-2S] ferredoxin + 8 H+ <=> Enzyme N6-(dihydrolipoyl)lysine + [Fe-S] cluster scaffold protein + 2 Hydrogen sulfide + 4 Fe2+ + 2 L-Methionine + 2 5'-Deoxyadenosine + 2 Oxidized [2Fe-2S] ferredoxin (R12423, EC 2.8.1.8). Catalysed by lipoyl synthase: lipA (H8L67_02240).
3. From the substrate of step 1: Octanoyl-[acp] => [Glycine cleavage system H]-N6-octanoyl-L-lysine. Octanoyl-[acp] + Glycine cleavage system H <=> [Glycine cleavage system H]-N6-octanoyl-L-lysine + Acyl-carrier protein (R12428, EC 2.3.1.181). Catalysed by lipoyl(octanoyl) transferase: lipB.
4. [Glycine cleavage system H]-N6-octanoyl-L-lysine => Dihydrolipoylprotein. [Glycine cleavage system H]-N6-octanoyl-L-lysine + [Fe-S] cluster scaffold protein carrying a [4Fe-4S]2+ cluster + 2 S-Adenosyl-L-methionine + 2 Reduced [2Fe-2S] ferredoxin + 8 H+ <=> Dihydrolipoylprotein + [Fe-S] cluster scaffold protein + 2 Hydrogen sulfide + 4 Fe2+ + 2 L-Methionine + 2 5'-Deoxyadenosine + 2 Oxidized [2Fe-2S] ferredoxin (R12424, EC 2.8.1.8). Catalysed by lipoyl synthase: lipA.

Adenine ribonucleotide biosynthesis, IMP => ADP,ATP (module M00049, complete in this genome):
1. IMP => N6-(1,2-Dicarboxyethyl)-AMP. Reaction R01135.
2. N6-(1,2-Dicarboxyethyl)-AMP => AMP. N6-(1,2-Dicarboxyethyl)-AMP <=> Fumarate + AMP (R01083, EC 4.3.2.2). Catalysed by adenylosuccinate lyase: purB (H8L67_05735).
3. AMP => ADP. Reaction R00127 or R00333.
4. ADP => ATP. ATP + NDP <=> ADP + Nucleoside triphosphate (R00331, EC 2.7.4.6). Catalysed by nucleoside-diphosphate kinase: ndk (H8L67_04745).

Glutathione biosynthesis, glutamate => glutathione (module M00118, complete in this genome):
1. L-Glutamate => gamma-L-Glutamyl-L-cysteine. ATP + L-Glutamate + L-Cysteine <=> ADP + Orthophosphate + gamma-L-Glutamyl-L-cysteine (R00894, EC 6.3.2.2). Catalysed by glutamate---cysteine ligase: H8L67_10190.
2. gamma-L-Glutamyl-L-cysteine => Glutathione. ATP + gamma-L-Glutamyl-L-cysteine + Glycine <=> ADP + Orthophosphate + Glutathione (R00497, EC 6.3.2.3). Catalysed by glutathione synthase: gshB (H8L67_02900).

Ubiquinone biosynthesis, prokaryotes, chorismate (+ polyprenyl-PP) => ubiquinol (module M00117, partly present):
1. Chorismate <=> 4-Hydroxybenzoate. Reaction R01302.
2. 4-Hydroxybenzoate + all-trans-Polyprenyl diphosphate => 4-Hydroxy-3-polyprenylbenzoate. all-trans-Polyprenyl diphosphate + 4-Hydroxybenzoate <=> 4-Hydroxy-3-polyprenylbenzoate + Diphosphate (R05000, EC 2.5.1.39). Catalysed by 4-hydroxybenzoate polyprenyltransferase: ubiA (H8L67_00590).
3. 4-Hydroxy-3-polyprenylbenzoate => 2-Polyprenylphenol. Reaction R04985.
4. 2-Polyprenylphenol => 2-Polyprenyl-6-hydroxyphenol. Reaction R08768.
5. 2-Polyprenyl-6-hydroxyphenol => 2-Polyprenyl-6-methoxyphenol. 2-Polyprenyl-6-hydroxyphenol + S-Adenosyl-L-methionine <=> 2-Polyprenyl-6-methoxyphenol + S-Adenosyl-L-homocysteine (R08769, EC 2.1.1.222). Catalysed by 2-polyprenyl-6-hydroxyphenyl methylase / 3-demethylubiquinone-9 3-methyltransferase: ubiG (H8L67_06690).
6. 2-Polyprenyl-6-methoxyphenol => 2-Methoxy-6-all-trans-polyprenyl-1,4-benzoquinol. 2-Polyprenyl-6-methoxyphenol + Oxygen <=> 2-Methoxy-6-all-trans-polyprenyl-1,4-benzoquinol + H2O (R12658, EC 1.14.13.-). Catalysed by 2-octaprenyl-6-methoxyphenol hydroxylase: ubiH (H8L67_03075).
7. 2-Methoxy-6-all-trans-polyprenyl-1,4-benzoquinol => 5-Methoxy-2-methyl-3-(all-trans-polyprenyl)benzene-1,4-diol. S-Adenosyl-L-methionine + 2-Methoxy-6-all-trans-polyprenyl-1,4-benzoquinol <=> S-Adenosyl-L-homocysteine + 5-Methoxy-2-methyl-3-(all-trans-polyprenyl)benzene-1,4-diol (R09737, EC 2.1.1.201). Catalysed by demethylmenaquinone methyltransferase / 2-methoxy-6-polyprenyl-1,4-benzoquinol methylase: ubiE (H8L67_02160).
8. 5-Methoxy-2-methyl-3-(all-trans-polyprenyl)benzene-1,4-diol => 3-Demethylubiquinol. 5-Methoxy-2-methyl-3-(all-trans-polyprenyl)benzene-1,4-diol + Reduced acceptor + Oxygen <=> 3-Demethylubiquinol + Acceptor + H2O (R12067, EC 1.14.99.60). Catalysed by 3-demethoxyubiquinol 3-hydroxylase: coq7 (H8L67_09230).
9. 3-Demethylubiquinol => Ubiquinol. S-Adenosyl-L-methionine + 3-Demethylubiquinol <=> S-Adenosyl-L-homocysteine + Ubiquinol (R12657, EC 2.1.1.64). Catalysed by 2-polyprenyl-6-hydroxyphenyl methylase / 3-demethylubiquinone-9 3-methyltransferase: ubiG.

Pyridoxal phosphate biosynthesis, erythrose-4P => pyridoxal-P (module M00124, partly present):
1. D-Erythrose 4-phosphate <=> 4-Phospho-D-erythronate. Reaction R01825.
2. 4-Phospho-D-erythronate <=> 2-Oxo-3-hydroxy-4-phosphobutanoate. Reaction R04210.
3. 2-Oxo-3-hydroxy-4-phosphobutanoate <=> O-Phospho-4-hydroxy-L-threonine. O-Phospho-4-hydroxy-L-threonine + 2-Oxoglutarate <=> 2-Oxo-3-hydroxy-4-phosphobutanoate + L-Glutamate (R05085, EC 2.6.1.52). Catalysed by phosphoserine aminotransferase: serC (H8L67_04965).
4. O-Phospho-4-hydroxy-L-threonine => 2-Amino-3-oxo-4-phosphonooxybutyrate. O-Phospho-4-hydroxy-L-threonine + NAD+ <=> 2-Amino-3-oxo-4-phosphonooxybutyrate + NADH + H+ (R05681, EC 1.1.1.262). Catalysed by 4-hydroxythreonine-4-phosphate dehydrogenase: pdxA (H8L67_03045).
5. 2-Amino-3-oxo-4-phosphonooxybutyrate => 3-Amino-2-oxopropyl phosphate. 2-Amino-3-oxo-4-phosphonooxybutyrate <=> 3-Amino-2-oxopropyl phosphate + CO2 (R07406, EC 1.1.1.262). Catalysed by 4-hydroxythreonine-4-phosphate dehydrogenase: pdxA.
6. 3-Amino-2-oxopropyl phosphate => Pyridoxine phosphate. Reaction R05838.
7. Pyridoxine phosphate => Pyridoxal phosphate. Pyridoxine phosphate + Oxygen <=> Hydrogen peroxide + Pyridoxal phosphate (R00278, EC 1.4.3.5). Catalysed by pyridoxamine 5'-phosphate oxidase: pdxH (H8L67_02810).

Thiamine biosynthesis, archaea, AIR (+ NAD+) => TMP/TPP (module M00896, partly present):
1. Glycine + NAD+ => ADP-5-ethyl-4-methylthiazole-2-carboxylate. Reaction R12026.
2. ADP-5-ethyl-4-methylthiazole-2-carboxylate => 2-(2-Carboxy-4-methylthiazol-5-yl)ethyl phosphate. Reaction R10711.
3. New starting compound: Aminoimidazole ribotide => 4-Amino-2-methyl-5-(phosphooxymethyl)pyrimidine. Aminoimidazole ribotide + S-Adenosyl-L-methionine <=> 4-Amino-2-methyl-5-(phosphooxymethyl)pyrimidine + 5'-Deoxyadenosine + L-Methionine + Formate + CO (R03472, EC 4.1.99.17). Catalysed by phosphomethylpyrimidine synthase: thiC (H8L67_09555).
4. 4-Amino-2-methyl-5-(phosphooxymethyl)pyrimidine => 4-Amino-5-hydroxymethyl-2-methylpyrimidine diphosphate. ATP + 4-Amino-2-methyl-5-(phosphooxymethyl)pyrimidine <=> ADP + 4-Amino-5-hydroxymethyl-2-methylpyrimidine diphosphate (R04509, EC 2.7.4.7). Catalysed by hydroxymethylpyrimidine/phosphomethylpyrimidine kinase: thiD (H8L67_05235).
5. 4-Amino-5-hydroxymethyl-2-methylpyrimidine diphosphate + 2-(2-Carboxy-4-methylthiazol-5-yl)ethyl phosphate => Thiamin monophosphate. 4-Amino-5-hydroxymethyl-2-methylpyrimidine diphosphate + 2-(2-Carboxy-4-methylthiazol-5-yl)ethyl phosphate <=> Thiamin monophosphate + Diphosphate + CO2 (R10712, EC 2.5.1.3). Catalysed by thiamine-phosphate pyrophosphorylase: thiE (H8L67_09470).
6. Thiamin monophosphate => Thiamin diphosphate. ATP + Thiamin monophosphate <=> ADP + Thiamin diphosphate (R00617, EC 2.7.4.16). Catalysed by thiamine-monophosphate kinase: thiL (H8L67_08895).

Pyrimidine ribonucleotide biosynthesis, UMP => UDP/UTP,CDP/CTP (module M00052, partly present):
1. UMP <=> UDP. ATP + UMP <=> ADP + UDP (R00158, EC 2.7.4.22). Catalysed by uridylate kinase: pyrH (H8L67_07775).
2. UDP <=> UTP. ATP + UDP <=> ADP + UTP (R00156, EC 2.7.4.6). Catalysed by nucleoside-diphosphate kinase: ndk.
3. UTP => CTP. Reaction R00571 or R00573.
4. CTP <=> CDP. ATP + CDP <=> ADP + CTP (R00570, EC 2.7.4.6). Catalysed by nucleoside-diphosphate kinase: ndk.

C1-unit interconversion, prokaryotes (module M00140, partly present):
1. Tetrahydrofolate => 5,10-Methylenetetrahydrofolate. 5,10-Methylenetetrahydrofolate + Glycine + H2O <=> Tetrahydrofolate + L-Serine (R00945, EC 2.1.2.1). Catalysed by glycine hydroxymethyltransferase: H8L67_08930.
2. 5,10-Methylenetetrahydrofolate <=> 5,10-Methenyltetrahydrofolate. 5,10-Methylenetetrahydrofolate + NADP+ <=> 5,10-Methenyltetrahydrofolate + NADPH (R01220, EC 1.5.1.5). Catalysed by methylenetetrahydrofolate dehydrogenase (NADP+) / methenyltetrahydrofolate cyclohydrolase: folD (H8L67_04785).
3. 5,10-Methenyltetrahydrofolate <=> 10-Formyltetrahydrofolate. 5,10-Methenyltetrahydrofolate + H2O <=> 10-Formyltetrahydrofolate + H+ (R01655, EC 3.5.4.9). Catalysed by methylenetetrahydrofolate dehydrogenase (NADP+) / methenyltetrahydrofolate cyclohydrolase: folD.
4. 10-Formyltetrahydrofolate => Tetrahydrofolate. Reaction R00943.

Further reactions:
Demethylmenaquinol => Menaquinol. Demethylmenaquinol + S-Adenosyl-L-methionine <=> Menaquinol + S-Adenosyl-L-homocysteine (R09736, EC 2.1.1.163). Catalysed by demethylmenaquinone methyltransferase / 2-methoxy-6-polyprenyl-1,4-benzoquinol methylase: ubiE.
Coproporphyrin III => Fe-coproporphyrin III. Fe-coproporphyrin III + 2 H+ <=> Coproporphyrin III + Fe2+ (R11329, EC 4.99.1.9). Catalysed by protoporphyrin/coproporphyrin ferrochelatase: hemH.
3-Hydroxy-L-kynurenine => 3-Hydroxyanthranilate. 3-Hydroxy-L-kynurenine + H2O <=> 3-Hydroxyanthranilate + L-Alanine (R02668, EC 3.7.1.3). Catalysed by kynureninase: kynU (H8L67_05105).
Quinolinate => Nicotinate D-ribonucleotide. Nicotinate D-ribonucleotide + Diphosphate + CO2 <=> Quinolinate + 5-Phospho-alpha-D-ribose 1-diphosphate (R03348, EC 2.4.2.19). Catalysed by nicotinate-nucleotide pyrophosphorylase (carboxylating): nadC (H8L67_08105).
Nicotinate D-ribonucleotide => Deamino-NAD+. ATP + Nicotinate D-ribonucleotide <=> Diphosphate + Deamino-NAD+ (R03005, EC 2.7.7.18). Catalysed by nicotinate-nucleotide adenylyltransferase: nadD (H8L67_03690).
7,8-Dihydroneopterin => 6-(Hydroxymethyl)-7,8-dihydropterin. 7,8-Dihydroneopterin <=> Glycolaldehyde + 6-(Hydroxymethyl)-7,8-dihydropterin (R03504, EC 4.1.2.25). Catalysed by 7,8-dihydroneopterin aldolase/epimerase/oxygenase: folB (H8L67_10250).
6-(Hydroxymethyl)-7,8-dihydropterin => Dihydropteroate. 6-(Hydroxymethyl)-7,8-dihydropterin + 4-Aminobenzoate <=> Dihydropteroate + H2O (R03066, EC 2.5.1.15). Catalysed by dihydropteroate synthase: folP (H8L67_07025).
6-Hydroxymethyl-7,8-dihydropterin diphosphate => Dihydropteroate. 6-Hydroxymethyl-7,8-dihydropterin diphosphate + 4-Aminobenzoate <=> Diphosphate + Dihydropteroate (R03067, EC 2.5.1.15). Catalysed by dihydropteroate synthase: folP.
Dihydropteroate => Dihydrofolate. ATP + Dihydropteroate + L-Glutamate <=> ADP + Orthophosphate + Dihydrofolate (R02237, EC 6.3.2.12, 6.3.2.17). Catalysed by dihydrofolate synthase / folylpolyglutamate synthase: folC (H8L67_04025).
D-Glucose 1-phosphate => UDP-glucose. UTP + D-Glucose 1-phosphate <=> Diphosphate + UDP-glucose (R00289, EC 2.7.7.9). Catalysed by UTP--glucose-1-phosphate uridylyltransferase: galU (H8L67_10015).
3-Methyl-2-oxobutanoic acid => 2-Dehydropantoate. 5,10-Methylenetetrahydrofolate + 3-Methyl-2-oxobutanoic acid + H2O <=> Tetrahydrofolate + 2-Dehydropantoate (R01226, EC 2.1.2.11). Catalysed by 3-methyl-2-oxobutanoate hydroxymethyltransferase: panB (H8L67_05280).
Pantetheine 4'-phosphate => Dephospho-CoA. ATP + Pantetheine 4'-phosphate <=> Diphosphate + Dephospho-CoA (R03035, EC 2.7.7.3). Catalysed by pantetheine-phosphate adenylyltransferase: coaD (H8L67_03880).
L-Glutamine => Carbamoyl phosphate. 2 ATP + L-Glutamine + HCO3- + H2O <=> 2 ADP + Orthophosphate + L-Glutamate + Carbamoyl phosphate (R00575, EC 6.3.5.5). Catalysed by carbamoyl-phosphate synthase large subunit: carB (H8L67_05955); carbamoyl-phosphate synthase small subunit: carA (H8L67_05965).
Carbamoyl phosphate => N-Carbamoyl-L-aspartate. Carbamoyl phosphate + L-Aspartate <=> Orthophosphate + N-Carbamoyl-L-aspartate (R01397, EC 2.1.3.2). Catalysed by aspartate carbamoyltransferase catalytic subunit: H8L67_02855.
Orotate + 5-Phospho-alpha-D-ribose 1-diphosphate => Orotidine 5'-phosphate. Orotidine 5'-phosphate + Diphosphate <=> Orotate + 5-Phospho-alpha-D-ribose 1-diphosphate (R01870, EC 2.4.2.10). Catalysed by orotate phosphoribosyltransferase: pyrE (H8L67_01290).
Orotidine 5'-phosphate => UMP. Orotidine 5'-phosphate <=> UMP + CO2 (R00965, EC 4.1.1.23). Catalysed by orotidine-5'-phosphate decarboxylase: pyrF (H8L67_08945).
(R)-Pantoate + beta-Alanine => Pantothenate. ATP + (R)-Pantoate + beta-Alanine <=> AMP + Diphosphate + Pantothenate (R02473, EC 6.3.2.1). Catalysed by pantoate--beta-alanine ligase: panC (H8L67_05285).
Dephospho-CoA => CoA. ATP + Dephospho-CoA <=> ADP + CoA (R00130, EC 2.7.1.24). Catalysed by dephospho-CoA kinase: coaE (H8L67_08760).
8-Amino-7-(carboxyamino)nonanoate => Dethiobiotin. 8-Amino-7-(carboxyamino)nonanoate + ATP <=> Dethiobiotin + ADP + Orthophosphate (R12934, EC 6.3.3.3). Catalysed by dethiobiotin synthetase: bioD.
Phylloquinone => Phylloquinol. Phylloquinone + NADH + H+ <=> Phylloquinol + NAD+ (R03816, EC 1.6.5.2). Catalysed by NAD(P)H dehydrogenase (quinone): wrbA (H8L67_03210).
Heme => Heme O. Heme + H2O + trans,trans-Farnesyl diphosphate <=> Heme O + Diphosphate (R07411, EC 2.5.1.141). Catalysed by heme o synthase: cyoE (H8L67_10285).
GTP => 7,8-Dihydroneopterin 3'-triphosphate. GTP + H2O <=> 7,8-Dihydroneopterin 3'-triphosphate + Formate (R00424, EC 3.5.4.16). Catalysed by GTP cyclohydrolase IA: folE (H8L67_00970); GTP cyclohydrolase IB: folE2 (H8L67_06675).
7,8-Dihydroneopterin 3'-triphosphate => 6-Pyruvoyltetrahydropterin. 7,8-Dihydroneopterin 3'-triphosphate <=> 6-Pyruvoyltetrahydropterin + Triphosphate (R04286, EC 4.2.3.12). Catalysed by 6-pyruvoyltetrahydropterin/6-carboxytetrahydropterin synthase: queD (H8L67_10020).
4-Methyl-5-(2-phosphooxyethyl)thiazole + 4-Amino-5-hydroxymethyl-2-methylpyrimidine diphosphate => Thiamin monophosphate. 4-Amino-5-hydroxymethyl-2-methylpyrimidine diphosphate + 4-Methyl-5-(2-phosphooxyethyl)thiazole <=> Diphosphate + Thiamin monophosphate (R03223, EC 2.5.1.3). Catalysed by thiamine-phosphate pyrophosphorylase: thiE.
Menaquinone => Menaquinol. Menaquinone + H+ + NADH <=> Menaquinol + NAD+ (R02964, EC 1.6.5.2). Catalysed by NAD(P)H dehydrogenase (quinone): wrbA.
Tetrahydrofolate <=> THF-L-glutamate. ATP + Tetrahydrofolate + L-Glutamate <=> ADP + Orthophosphate + THF-L-glutamate (R00942, EC 6.3.2.17). Catalysed by dihydrofolate synthase / folylpolyglutamate synthase: folC.
4-Amino-5-hydroxymethyl-2-methylpyrimidine => 4-Amino-2-methyl-5-(phosphooxymethyl)pyrimidine. ATP + 4-Amino-5-hydroxymethyl-2-methylpyrimidine <=> ADP + 4-Amino-2-methyl-5-(phosphooxymethyl)pyrimidine (R03471, EC 2.7.1.49). Catalysed by hydroxymethylpyrimidine/phosphomethylpyrimidine kinase: thiD.
Enzyme N6-(dihydrolipoyl)lysine <=> Enzyme N6-(lipoyl)lysine. Enzyme N6-(dihydrolipoyl)lysine + NAD+ <=> Enzyme N6-(lipoyl)lysine + NADH + H+ (R07618, EC 1.8.1.4). Catalysed by dihydrolipoyl dehydrogenase: lpdA (H8L67_05690), lpdA (H8L67_10130).
L-Methionine => S-Adenosyl-L-methionine. Orthophosphate + Diphosphate + S-Adenosyl-L-methionine <=> ATP + L-Methionine + H2O (R00177, EC 2.5.1.6). Catalysed by S-adenosylmethionine synthetase: metK (H8L67_02610).
3-(4-Hydroxyphenyl)pyruvate => Homogentisate. 3-(4-Hydroxyphenyl)pyruvate + Oxygen <=> Homogentisate + CO2 (R02521, EC 1.13.11.27). Catalysed by 4-hydroxyphenylpyruvate dioxygenase: hppD (H8L67_09300).
THF-polyglutamate <=> THF-polyglutamate. ATP + THF-polyglutamate(n) + L-Glutamate <=> ADP + Orthophosphate + THF-polyglutamate(n+1) (R04241, EC 6.3.2.17). Catalysed by dihydrofolate synthase / folylpolyglutamate synthase: folC.

Other genes on the map:
folK (H8L67_05275): 2-amino-4-hydroxy-6-hydroxymethyldihydropteridine diphosphokinase [K00950; EC 2.7.6.3]
folK (H8L67_10245): 2-amino-4-hydroxy-6-hydroxymethyldihydropteridine diphosphokinase [K00950; EC 2.7.6.3]

Modules complete in this genome:
Riboflavin biosynthesis, plants and bacteria, GTP => riboflavin/FMN/FAD (M00125)
Adenine ribonucleotide biosynthesis, IMP => ADP,ATP (M00049)
Glutathione biosynthesis, glutamate => glutathione (M00118)
Heme biosynthesis, plants and bacteria, glutamate => heme (M00121)
Biotin biosynthesis, pimeloyl-ACP/CoA => biotin (M00123)
Pimeloyl-ACP biosynthesis, BioC-BioH pathway, malonyl-ACP => pimeloyl-ACP (M00572)
Lipoic acid biosynthesis, plants and bacteria, octanoyl-ACP => dihydrolipoyl-E2/H (M00881)
